One subsystem of KBase model GCF_000233915.3, a genome-scale metabolic model of Pseudoxanthomonas spadix BD-a59: 21 reactions and 21 genes.
The model file names no subsystems; reactions are grouped by the subsystem or pathway that their identifiers have in BiGG, VMH, KEGG or MetaCyc, so a group may be only a fragment of its pathway.

reaction | equation | compartment | EC | gene rule | PMID
O-Succinyl-L-homoserine succinate-lyase (deaminating; 2-oxobutanoate-forming) | H2O + O-Succinyl-L-homoserine → NH3 + Succinate + H+ + 2-Oxobutyrate | cytosol | 2.5.1.48, 4.3.1.- | DSC_RS12295 | -
Acetyl-CoA:L-homoserine O-acetyltransferase | Acetyl-CoA + L-Homoserine → CoA + O-Acetyl-L-homoserine | cytosol | 2.3.1.31 | DSC_RS08180 and DSC_RS12300 | -
O-acetyl-L-homoserine acetate-lyase (L-homocysteine forming) | H2S2O3 + O-Acetyl-L-homoserine + trdrd → Acetate + H+ + Sulfite + Homocysteine + trdox | cytosol | - | DSC_RS04000 | -
O-Acetyl-L-homoserine succinate-lyase (adding cysteine) | L-Cysteine + O-Acetyl-L-homoserine ⇌ Acetate + H+ + Cystathionine | cytosol | 2.5.1.48 | DSC_RS12295 | -
5-Methyltetrahydrofolate:L-homocysteine S-methyltransferase | Homocysteine + 5-Methyltetrahydrofolate ⇌ L-Methionine + Tetrahydrofolate | cytosol | 2.1.1.13 | DSC_RS07270 and DSC_RS07260 | -
ATP:L-methionine S-adenosyltransferase | H2O + ATP + L-Methionine → Phosphate + PPi + S-Adenosyl-L-methionine + H+ | cytosol | 2.5.1.6 | DSC_RS04025 | -
S-adenosyl-L-methionine carboxy-lyase [(5-deoxy-5-adenosyl)(3-aminopropyl)methylsulfonium-forming] | S-Adenosyl-L-methionine + H+ → CO2 + S-Adenosylmethioninamine | cytosol | 4.1.1.50 | DSC_RS01290 | -
S-Adenosylmethioninamine:putrescine 3-aminopropyltransferase | Putrescine + S-Adenosylmethioninamine → H+ + 5-Methylthioadenosine + Spermidine | cytosol | 2.5.1.16 | DSC_RS14730 | -
S-methyl-5'-thioadenosine:phosphate S-methyl-5-thio-alpha-D-ribosyl-transferase | Phosphate + 5-Methylthioadenosine → Adenine + methylthioribose-1-phosphate | cytosol | 2.4.2.28 | - | -
5-Methylthio-5-deoxy-D-ribose-1-phosphate ketol-isomerase | methylthioribose-1-phosphate ⇌ methylthioribulose-1-phosphate | cytosol | 5.3.1.23 | DSC_RS06785 | -
S-Methyl-5-thio-D-ribulose-1-phosphate hydro-lyase | methylthioribulose-1-phosphate → H2O + 2,3-diketo5-methylthio-1-phosphopentane | cytosol | 4.2.1.109 | DSC_RS08650 | -
2,3-diketo-5-methylthiopentyl-1-phosphate keto---enol-isomerase | 2,3-diketo5-methylthio-1-phosphopentane ⇌ 2-Hydroxy-3-keto-5-methylthiopentenyl-1-phosphate | cytosol | 3.1.3.77, 5.3.2.5 | DSC_RS08660 | -
2-hydroxy-5-(methylthio)-3-oxopent-1-enyl phosphate phosphohydrolase | H2O + 2-Hydroxy-3-keto-5-methylthiopentenyl-1-phosphate → Phosphate + 1,2-dihydroxy-3-keto-5-methylthiopentene | cytosol | 3.1.3.77, 3.1.3.87 | DSC_RS08660 | -
1,2-dihydroxy-5-(methylthio)pent-1-en-3-one:oxygen oxidoreductase (formate-forming) | O2 + 1,2-dihydroxy-3-keto-5-methylthiopentene → Formate + 2 H+ + 4-methylthio 2-oxobutyrate | cytosol | 1.13.11.54 | DSC_RS08655 | -
2-keto-4-methylthiobutyrate transamination | L-Glutamate + 4-methylthio 2-oxobutyrate ⇌ 2-Oxoglutarate + L-Methionine | cytosol | 2.6.1.5, 2.6.1.57 | DSC_RS08105 | -
L-methionine:oxidized-thioredoxin S-oxidoreductase | H2O + L-Methionine + trdox ⇌ L-Methionine S-oxide + trdrd | cytosol | 1.8.4.13, 1.8.4.14 | DSC_RS04415 | -
S-Adenosyl-L-homocysteine hydrolase | H2O + S-Adenosyl-homocysteine ⇌ Homocysteine + Adenosine | cytosol | 3.3.1.1 | DSC_RS03670 and DSC_RS08640 | -
O-acetyl-L-homoserine:hydrogen sulfide S-(3-amino-3-carboxypropyl)transferase | H2S + O-Acetyl-L-homoserine → Acetate + Homocysteine | cytosol | 2.5.1.49, 4.2.99.10 | DSC_RS04000 | -
O3-acetyl-L-serine:hydrogen-sulfide 2-amino-2-carboxyethyltransferase | H2S + O-Acetyl-L-serine → Acetate + L-Cysteine | cytosol | 2.5.1.47, 2.5.1.65 | DSC_RS02465 or DSC_RS13480 | -
L-Cysteine hydrogen-sulfide-lyase (deaminating; pyruvate-forming) | H2O + L-Cysteine → NH3 + Pyruvate + H+ + H2S | cytosol | 4.1.99.1, 4.4.1.1, 4.4.1.28 | DSC_RS02310 and DSC_RS01365 | -
O4-succinyl-L-homoserine:hydrogen sulfide S-(3-amino-3-carboxypropyl)transferase | H2S + O-Succinyl-L-homoserine → Succinate + Homocysteine | cytosol | 2.5.1.-, 2.5.1.48 | DSC_RS04000 | -

Genes: DSC_RS02465, DSC_RS13480, DSC_RS08650, DSC_RS06785, DSC_RS04000, DSC_RS02310, DSC_RS01365, DSC_RS04025, DSC_RS12295, DSC_RS04415, DSC_RS08180, DSC_RS12300, DSC_RS08105, DSC_RS08655, DSC_RS07270, DSC_RS07260, DSC_RS14730, DSC_RS03670, DSC_RS08640, DSC_RS08660, DSC_RS01290

Subsystem: Cysteine and methionine metabolism